Nucleotide interconversion in Acidaminococcus intestini
Subsystem of panAcidaminococcus_sp_D21 (opencobra/cobratoolbox), a genome-scale metabolic model of Acidaminococcus intestini. It holds 49 reactions and 15 genes.

reaction | equation | compartment | EC | gene rule | PMID
Adenylate Kinase | AMP + ATP ⇌ 2 ADP | cytosol | 2.7.4.3 | 563191.3.peg.928 | -
adenylate kinase (Inorganic triphosphate) | AMP + triphosphate(5-) ⇌ ADP + Diphosphate | cytosol | 2.7.4.3 | 563191.3.peg.928 | -
Adentylate Kinase (GTP) | AMP + GTP ⇌ ADP + GDP | cytosol | 2.7.4.10, 2.7.4.4 | 563191.3.peg.928 | -
Adenylate Cyclase | ATP → 3,5-cyclic AMP(1-) + Diphosphate | cytosol | 4.6.1.1 | 563191.3.peg.851 | -
ADPribose Diphosphatase | ADPribose + Water → AMP + 2 proton + alpha-D-Ribose 5-phosphate | cytosol | 3.6.1.13 | 563191.3.peg.821 | -
Adenylosuccinate Synthase | L-aspartate + GTP + IMP → N6-(1,2-Dicarboxyethyl)-AMP + GDP + 2 proton + hydrogenphosphate | cytosol | 6.3.4.4 | 563191.3.peg.571 | -
3, 5-Bisphosphate Nucleotidase | Water + adenosine 3,5-bismonophosphate(4-) → AMP + hydrogenphosphate | cytosol | 3.1.3.7, 3.1.3.97 | - | -
ATPcytidine 5-Phosphotransferase | ATP + Cytidine → ADP + CMP + proton | cytosol | 2.7.1.213, 2.7.1.48 | 563191.3.peg.1151 | -
cytidine kinase (GTP) | Cytidine + GTP → CMP + GDP + proton | cytosol | 2.7.1.213, 2.7.1.48 | 563191.3.peg.1151 | -
Cytidylate Kinase (CMP) | ATP + CMP ⇌ ADP + CDP | cytosol | 2.7.4.14, 2.7.4.25 | 563191.3.peg.227 | -
adenylate kinase (CTP) | AMP + CTP ⇌ ADP + CDP | cytosol | - | 563191.3.peg.928 | -
Nucleoside-Diphosphate Kinase (ATP:CDP) | ATP + CDP ⇌ ADP + CTP | cytosol | 2.7.4.6 | - | -
ribonucleoside-triphosphate reductase (CTP) | CTP + Reduced thioredoxin → dCTP + Water + Oxidized thioredoxin | cytosol | 1.17.4.2 | 563191.3.peg.1691 | -
adenylate kinase (dCTP) | AMP + dCTP ⇌ ADP + dCDP | cytosol | - | 563191.3.peg.928 | -
Cytidylate Kinase (dCMP) | ATP + dCMP ⇌ ADP + dCDP | cytosol | 2.7.4.13, 2.7.4.14, 2.7.4.25 | 563191.3.peg.227 | -
Nucleoside-Diphosphate Kinase (ATP:dCDP) | ATP + dCDP ⇌ ADP + dCTP | cytosol | 2.7.4.6 | - | -
Ribonucleoside-Diphosphate Reductase (CDP) | CDP + Reduced thioredoxin → dCDP + Water + Oxidized thioredoxin | cytosol | 1.17.4.1 | 563191.3.peg.122 and 563191.3.peg.123 | -
Deoxyguanylate Kinase (dGMP:ATP) | ATP + dGMP ⇌ ADP + dGDP | cytosol | 2.7.4.12, 2.7.4.13, 2.7.4.8 | 563191.3.peg.2079 | -
adenylate kinase (dGTP) | AMP + dGTP ⇌ ADP + dGDP | cytosol | - | 563191.3.peg.928 | -
Nucleoside-Diphosphate Kinase (ATP:dGDP) | ATP + dGDP ⇌ ADP + dGTP | cytosol | 2.7.4.6 | - | -
IMP Dehydrogenase | Water + IMP + Nicotinamide adenine dinucleotide → proton + Nicotinamide adenine dinucleotide - reduced + Xanthosine 5-phosphate | cytosol | 1.1.1.205 | 563191.3.peg.1718 | -
GMP Synthase | ATP + L-glutamine + Water + Xanthosine 5-phosphate → AMP + L-glutamate + GMP + 2 proton + Diphosphate | cytosol | 6.3.5.2 | 563191.3.peg.2003 | -
Guanylate Kinase (GMP:ATP) | ATP + GMP ⇌ ADP + GDP | cytosol | 2.7.4.8 | 563191.3.peg.2079 | -
guanylate kinase (GMPdATP) | dATP + GMP ⇌ dADP + GDP | cytosol | 2.7.4.8 | 563191.3.peg.2079 | -
adenylate kinase (dATP) | AMP + dATP ⇌ ADP + dADP | cytosol | - | 563191.3.peg.928 | -
Nucleoside-Diphosphate Kinase (ATP:dADP) | ATP + dADP ⇌ ADP + dATP | cytosol | 2.7.4.6 | - | -
ATP:AMP Phosphotransferase Ec:2.7.4.11 | ATP + dAMP(2-) ⇌ ADP + dADP | cytosol | - | 563191.3.peg.928 | -
Nucleoside-Diphosphate Kinase (ATP:GDP) | ATP + GDP ⇌ ADP + GTP | cytosol | 2.7.4.6 | - | -
Nucleoside-Diphosphate Kinase (ATP:UDP) | ATP + UDP ⇌ ADP + UTP | cytosol | 2.7.4.6 | - | -
CTP Synthase (NH3) | ATP + Ammonium + UTP → ADP + CTP + 2 proton + hydrogenphosphate | cytosol | 6.3.4.2 | 563191.3.peg.1680 | -
UTPcytidine 5-phosphotransferase | Cytidine + UTP → CMP + proton + UDP | cytosol | - | 563191.3.peg.1151 | -
ribonucleoside-triphosphate reductase (UTP) | Reduced thioredoxin + UTP → dUTP + Water + Oxidized thioredoxin | cytosol | 1.17.4.2 | 563191.3.peg.1691 | -
adenylate kinase (dUTP) | AMP + dUTP ⇌ ADP + dUDP | cytosol | - | 563191.3.peg.928 | -
Nucleoside-Diphosphate Kinase (ATP:dUDP) | ATP + dUDP ⇌ ADP + dUTP | cytosol | 2.7.4.6 | - | -
ATP:dUMP Phosphotransferase | ATP + dUMP ⇌ ADP + dUDP | cytosol | - | 563191.3.peg.1354 | -
Uridine triphosphate:AMP phosphotransferase | AMP + UTP ⇌ ADP + UDP | cytosol | - | 563191.3.peg.928 | -
Ribonucleoside-Diphosphate Reductase (ADP) | ADP + Reduced thioredoxin → dADP + Water + Oxidized thioredoxin | cytosol | 1.17.4.1 | 563191.3.peg.122 and 563191.3.peg.123 | -
Ribonucleoside-Diphosphate Reductase (GDP) | GDP + Reduced thioredoxin → dGDP + Water + Oxidized thioredoxin | cytosol | 1.17.4.1 | 563191.3.peg.122 and 563191.3.peg.123 | -
Ribonucleoside-Diphosphate Reductase (UDP) | Reduced thioredoxin + UDP → dUDP + Water + Oxidized thioredoxin | cytosol | 1.17.4.1 | 563191.3.peg.122 and 563191.3.peg.123 | -
ribonucleoside-triphosphate reductase (ATP) | ATP + Reduced thioredoxin → dATP + Water + Oxidized thioredoxin | cytosol | 1.17.4.2 | 563191.3.peg.1691 | -
ribonucleoside-triphosphate reductase (GTP) | GTP + Reduced thioredoxin → dGTP + Water + Oxidized thioredoxin | cytosol | 1.17.4.2 | 563191.3.peg.1691 | -
Sulfate Adenylyltransferase | ATP + proton + sulfate → 5-adenylyl sulfate(2-) + Diphosphate | cytosol | 2.7.7.4 | - | -
Thymidine Kinase (ATP:Thymidine) | ATP + Thymidine → ADP + dTMP + proton | cytosol | 2.7.1.145, 2.7.1.21 | - | -
DTMP Kinase | ATP + dTMP → ADP + dTDP | cytosol | 2.7.4.12, 2.7.4.13, 2.7.4.9 | 563191.3.peg.1290 | -
adenylate kinase (dTTP) | AMP + dTTP ⇌ ADP + dTDP | cytosol | - | 563191.3.peg.928 | -
Nucleoside-Diphosphate Kinase (ATP:dTDP) | ATP + dTDP ⇌ ADP + dTTP | cytosol | 2.7.4.6 | - | -
UMP Kinase | ATP + UMP ⇌ ADP + UDP | cytosol | 2.7.4.14, 2.7.4.22, 2.7.4.4 | 563191.3.peg.1354 | -
ITPcytidine 5-phosphotransferase | Cytidine + ITP(3-) → CMP + proton + IDP(3-) | cytosol | - | 563191.3.peg.227 | -
Nucleoside-Diphosphate Kinase (ATP:IDP) | ATP + IDP(3-) ⇌ ADP + ITP(3-) | cytosol | 2.7.4.6 | - | -

Genes: 563191.3.peg.928, 563191.3.peg.851, 563191.3.peg.821, 563191.3.peg.571, 563191.3.peg.1680, 563191.3.peg.1151, 563191.3.peg.227, 563191.3.peg.2079, 563191.3.peg.1290, 563191.3.peg.2003, 563191.3.peg.1718, 563191.3.peg.122, 563191.3.peg.123, 563191.3.peg.1691, 563191.3.peg.1354